Vitamin b6 metabolism in Saccharomyces cerevisiae S288C
Subsystem of The Consensus Genome-Scale Metabolic Model of Yeast (hongzhonglu/digital_cell_course), a genome-scale metabolic model of Saccharomyces cerevisiae S288C. It holds 6 reactions and 2 genes.

1. 4-hydroxy-L-threonine synthase, EC 4.2.3.1
   4-(phosphonooxy)-L-threonine + H2O => 4-hydroxy-L-threonine + phosphate  (cytoplasm)
   Genes: THR4 [YCR053W]
   Evidence: PMID 8082795

2. pyridoxamine 5'-phosphate oxidase, EC 1.4.3.5
   H2O + oxygen + pyridoxamine 5'-phosphate => ammonium + hydrogen peroxide + pyridoxal 5'-phosphate  (cytoplasm)
   Genes: PDX3 [YBR035C]

3. pyridoxine 5'-phosphate oxidase, EC 1.4.3.5
   oxygen + pyridoxine 5'-phosphate => hydrogen peroxide + pyridoxal 5'-phosphate  (cytoplasm)
   Genes: PDX3 [YBR035C]
   Note: rxnDirection curated (PR #227)

4. pyridoxine oxidase, EC 1.4.3.5
   oxygen + pyridoxine => hydrogen peroxide + pyridoxal  (cytoplasm)
   Genes: PDX3 [YBR035C]

5. pyridoxal oxidase, EC 1.4.3.5
   ammonium + 2 H2O + 0.5 oxygen + pyridoxal => 2 hydrogen peroxide + pyridoxamine  (cytoplasm)
   Genes: PDX3 [YBR035C]

6. pyridoxamine phosphatase
   H2O + pyridoxamine 5'-phosphate => phosphate + pyridoxamine  (cytoplasm)